Cardiolipin Biosynthesis CL(10:0/15:1(9Z)/15:1(11Z)/20:1(11Z)) (SMP0004235, PW005033)

Organism: Saccharomyces cerevisiae
Category: Metabolic

Summary
The biosynthesis of cardiolipin (CL) begins in the endoplasmic reticulum. Glycerone phosphate interacts with an NADPH resulting in the release of NADP and glycerol 3-phosphate. Glycerol 3-phosphate reacts with glycerol-3-phosphate O-acyltransferase resulting in the release of 1-acyl-sn-glycerol 3-phosphate (lysophosphatidic acid or LysoPA). The resulting compound reacts with an acyl-CoA via lysophosphatidate acyltransferase, resulting in the release of a phosphatidic acid (PA or 1,2-diacyl-sn-glycerol 3-phosphate). Phosphatidic acid is transported to the mitochondrial outer membrane. Once in, it gets transported into the mitochondrial inner membrane. The phosphatidic acid reacts with cytidine triphosphate through a phosphatidate cytidyltransferase resulting in the release of a CDP-diacylglycerol (CDP-DG). The resulting compound reacts with a glycerol 3-phosphate through a CDP-diacylglycerol-glycerol-3-phosphate 3-phosphatidyltransferase resulting in the release of cytidine monophosphate and phosphatidylglycerophosphate (PGP). PGP reacts with phosphatidylglycerophosphatase GEP4 resulting in the release of phosphatidylglycerol (PG). PG reacts with a CDP-DG through a cardiolipin synthase resulting in the release of CL and cytidine monophosphate. Cardiolipin remodelling begins with the removal of an acyl chain to form 1-monolysocardiolipin (1-MLCL) via the lipase Cld1p. This is followed by the enzyme Taz1p transferring an acyl chain from a phospholipid (e.g. phosphatidylcholine) to reform cardiolipin.

Proteins
Glycerol-3-phosphate O-acyltransferase 2 (GPT2, P36148); Glycerol-3-phosphate O-acyltransferase 1 (SCT1, P32784); acyl-CoA:lyso-phospholipid acyltransferase (ALE1, Q08548); Probable 1-acyl-sn-glycerol-3-phosphate acyltransferase (SLC1, P33333); Lipase 4 (TGL4, P36165); Lysophosphatidic acid:oleoyl-CoA acyltransferase 1 (LOA1, Q06508); Lipase 5 (TGL5, Q12043); CDP-diacylglycerol--glycerol-3-phosphate 3-phosphatidyltransferase (PGS1, P25578); Phosphatidate cytidylyltransferase, mitochondrial (TAM41, P53230); Phosphatidylglycerophosphatase GEP4, mitochondrial (GEP4, P38812); Protein UPS1, mitochondrial (UPS1, Q05776); Mitochondrial distribution and morphology protein 34 (MDM34, P53083); Phosphatidate cytidylyltransferase (CDS1, P38221); Mitochondrial distribution and morphology protein 35 (MDM35, O60200); Maintenance of mitochondrial morphology protein 1 (MMM1, P41800); Mitochondrial distribution and morphology protein 10 (MDM10, P18409); Mitochondrial distribution and morphology protein 12 (MDM12, Q92328); Cardiolipin synthase (CMP-forming) (CRD1, Q07560); lipase Cldp1 (CENPK1137D_3078, N1P9W4); transacylase Taz1p (CENPK1137D_1833, N1NWI7)

Metabolites
(2E)-Hexadecenoyl-CoA; 1-MLCL(0:0/16:0/16:0/16:0); 1-palmitoylglycerol 3-phosphate; 2-MLCL(16:0/16:0/16:0/0:0); CDP-DG(10:0/15:1(9Z)); CDP-DG(15:1(11Z)/20:1(11Z)); CL(10:0/15:1(9Z)/15:1(11Z)/20:1(11Z)); Coenzyme A; Cytidine monophosphate; Cytidine triphosphate; Glycerol 3-phosphate; Glycerone phosphate; Hydrogen Ion; NADP; NADPH; PA(10:0/15:1(9Z)); PG(16:0/16:0); PGP(16:0/16:0); Palmityl-CoA; Phosphate; Pyrophosphate; Water

Steps
1. Hydrogen Ion + Glycerone phosphate + NADPH => NADP + Glycerol 3-phosphate
2. (2E)-Hexadecenoyl-CoA + Glycerol 3-phosphate => Coenzyme A + 1-palmitoylglycerol 3-phosphate; enzyme: Glycerol-3-phosphate O-acyltransferase (GPT2, SCT1)
3. Palmityl-CoA + 1-palmitoylglycerol 3-phosphate => Coenzyme A + PA(10:0/15:1(9Z)); enzyme: oleoyl-CoA: lysophosphatidate acyltransferase (LOA1, ALE1, TGL4, SLC1, TGL5)
4. Transport: PA(10:0/15:1(9Z)) [Endoplasmic Reticulum] => PA(10:0/15:1(9Z)) [Mitochondrial Outer Membrane]; transporter: ERMES COMPLEX (MMM1, MDM12, MDM10, MDM34)
5. Transport: PA(10:0/15:1(9Z)) [Mitochondrial Outer Membrane] => PA(10:0/15:1(9Z)) [Inner Membrane]; transporter: Ups1/Mdm35p heterodimer (UPS1, MDM35)
6. Cytidine triphosphate + PA(10:0/15:1(9Z)) + Hydrogen Ion => Pyrophosphate + CDP-DG(10:0/15:1(9Z)); enzyme: Phosphatidate cytidylyltransferase (CDS1, TAM41); EC 2.7.7.41
7. Glycerol 3-phosphate + CDP-DG(10:0/15:1(9Z)) => Cytidine monophosphate + PGP(16:0/16:0) + Hydrogen Ion; enzyme: CDP-diacylglycerol--glycerol-3-phosphate 3-phosphatidyltransferase (PGS1); EC 2.7.8.5
8. Water + PGP(16:0/16:0) => PG(16:0/16:0) + Phosphate; enzyme: Phosphatidylglycerophosphatase GEP4, mitochondrial (GEP4); EC 3.1.3.27
9. PG(16:0/16:0) + CDP-DG(15:1(11Z)/20:1(11Z)) => Cytidine monophosphate + CL(10:0/15:1(9Z)/15:1(11Z)/20:1(11Z)) + Hydrogen Ion; enzyme: Cardiolipin synthase (CMP-forming) (CRD1); EC 2.7.8.41
10. CL(10:0/15:1(9Z)/15:1(11Z)/20:1(11Z)) => CL(10:0/15:1(9Z)/15:1(11Z)/20:1(11Z)) (the change is not specified)
11. CL(10:0/15:1(9Z)/15:1(11Z)/20:1(11Z)) => 1-MLCL(0:0/16:0/16:0/16:0); enzyme: lipase Cldp1 (CENPK1137D_3078)
12. 1-MLCL(0:0/16:0/16:0/16:0) => 2-MLCL(16:0/16:0/16:0/0:0)
13. 2-MLCL(16:0/16:0/16:0/0:0) => 2-MLCL(16:0/16:0/16:0/0:0) (the change is not specified)
14. 2-MLCL(16:0/16:0/16:0/0:0) => CL(10:0/15:1(9Z)/15:1(11Z)/20:1(11Z)); enzyme: transacylase Taz1p (CENPK1137D_1833)